# Cardiolipin Biosynthesis CL(18:2(9Z,12Z)/16:1(9Z)/20:5(5Z,8Z,11Z,14Z,17Z)/20:3(11Z,14Z,17Z)) (SMP0217164)

Organism: Homo sapiens
Category: Metabolic

## Summary
Cardiolipin (CL) is an important component of the inner mitochondrial membrane where it constitutes about 20% of the total lipid composition. It is essential for the optimal function of numerous enzymes that are involved in mitochondrial energy metabolism (Wikipedia). Cardiolipin biosynthesis occurs mainly in the mitochondria, but there also exists an alternative synthesis route for CDP-diacylglycerol that takes place in the endoplasmic reticulum. This second route may supplement this pathway. All membrane-localized enzymes are coloured dark green in the image. First, dihydroxyacetone phosphate (or glycerone phosphate) from glycolysis is used by the cytosolic enzyme glycerol-3-phosphate dehydrogenase [NAD(+)] to synthesize sn-glycerol 3-phosphate. Second, the mitochondrial outer membrane enzyme glycerol-3-phosphate acyltransferase esterifies an acyl-group to the sn-1 position of sn-glycerol 3-phosphate to form 1-acyl-sn-glycerol 3-phosphate (lysophosphatidic acid or LPA). Third, the enzyme 1-acyl-sn-glycerol-3-phosphate acyltransferase converts LPA into phosphatidic acid (PA or 1,2-diacyl-sn-glycerol 3-phosphate) by esterifying an acyl-group to the sn-2 position of the glycerol backbone. PA is then transferred to the inner mitochondrial membrane to continue cardiolipin synthesis. Fourth, magnesium-dependent phosphatidate cytidylyltransferase catalyzes the conversion of PA into CDP-diacylglycerol. Fifth, CDP-diacylglycerol--glycerol-3-phosphate 3-phosphatidyltransferase synthesizes phosphatidylglycerophosphate (PGP). Sixth, phosphatidylglycerophosphatase and protein-tyrosine phosphatase dephosphorylates PGP to form phosphatidylglycerol (PG). Last, cardiolipin synthase catalyzes the synthesis of cardiolipin by transferring a phosphatidyl group from a second CDP-diacylglycerol to PG. It requires a divalent metal cation cofactor.

## References
PMID 16678169, PMID 21173190, PMID 22409430, PMID 16460752, PMID 24549054, PMID 7772607, PMID 14702039, PMID 17974005